Methane metabolism in Ligilactobacillus salivarius
Subsystem of Lactobacillus salivarius strain An84 (Tjmoutinho/Lactobacillus), a genome-scale metabolic model of Ligilactobacillus salivarius. It holds 3 reactions and 5 genes.
The model file names no subsystems; reactions are grouped by the subsystem or pathway that their identifiers have in BiGG, VMH, KEGG or MetaCyc, so a group may be only a fragment of its pathway.

1. ATP:D-fructose-6-phosphate 1-phosphotransferase (rxn00545_c), EC 2.7.1.11
   ATP + D-fructose-6-phosphate <-> ADP + H+ + D-fructose-1,6-bisphosphate  (cytosol)
   Genes: 1624__SBML_DOTNSBML_DOT__peg_._896 or (1624__SBML_DOTNSBML_DOT__peg_._277 or 1624__SBML_DOTNSBML_DOT__peg_._538)

2. D-Fructose-1,6-bisphosphate 1-phosphohydrolase (rxn00549_c), EC 3.1.3.11
   H2O + D-fructose-1,6-bisphosphate -> Phosphate + D-fructose-6-phosphate  (cytosol)
   Genes: 1624__SBML_DOTNSBML_DOT__peg_._1867

3. D-fructose-1,6-bisphosphate D-glyceraldehyde-3-phosphate-lyase (glycerone-phosphate-forming) (rxn00786_c), EC 4.1.2.13
   D-fructose-1,6-bisphosphate <-> Glycerone-phosphate + Glyceraldehyde3-phosphate  (cytosol)
   Genes: 1624__SBML_DOTNSBML_DOT__peg_._1379

Genes: 1624__SBML_DOTNSBML_DOT__peg_._896, 1624__SBML_DOTNSBML_DOT__peg_._277, 1624__SBML_DOTNSBML_DOT__peg_._538, 1624__SBML_DOTNSBML_DOT__peg_._1867, 1624__SBML_DOTNSBML_DOT__peg_._1379